Metabolic pathways - Streptomyces tubbatahanensis (part 3 of 9)
KEGG pathway stub01100
Organism: Streptomyces tubbatahanensis (Prokaryotes > Bacteria > Actinomycetota > Streptomyces)
The steps and any description are KEGG's general ones. This genome's genes are matched to them by orthology.

[Betaine degradation, bacteria, betaine => pyruvate (module M00975, complete in this genome)]
(2) N,N-Dimethylglycine <=> Sarcosine. N,N-Dimethylglycine + Tetrahydrofolate + Oxygen <=> Sarcosine + 5,10-Methylenetetrahydrofolate + Hydrogen peroxide (R01564, EC 1.5.3.10). Catalysed by dimethylglycine oxidase: MMF93_29570.
(3) Sarcosine <=> Glycine. Sarcosine + H2O + Oxygen <=> Glycine + Formaldehyde + Hydrogen peroxide (R00610, EC 1.5.3.1). Catalysed by sarcosine oxidase: solA (MMF93_02250), solA (MMF93_04645), solA (MMF93_29565).
(4) Glycine <=> L-Serine. 5,10-Methylenetetrahydrofolate + Glycine + H2O <=> Tetrahydrofolate + L-Serine (R00945, EC 2.1.2.1). Catalysed by glycine hydroxymethyltransferase: MMF93_23740.
(5) L-Serine <=> Pyruvate. L-Serine <=> Pyruvate + Ammonia (R00220, EC 4.3.1.17, 4.3.1.19). Catalysed by L-serine dehydratase: MMF93_23735; threonine dehydratase: MMF93_14845, ilvA (MMF93_21070).

[GABA (gamma-Aminobutyrate) shunt (module M00027, complete in this genome)]
(1) L-Glutamate <=> 4-Aminobutanoate. L-Glutamate <=> 4-Aminobutanoate + CO2 (R00261, EC 4.1.1.15). Catalysed by glutamate decarboxylase: MMF93_32070.
(2) 4-Aminobutanoate <=> Succinate semialdehyde. 4-Aminobutanoate + 2-Oxoglutarate <=> Succinate semialdehyde + L-Glutamate (R01648, EC 2.6.1.19). Catalysed by 4-aminobutyrate aminotransferase: MMF93_27200; 4-aminobutyrate aminotransferase / (S)-3-amino-2-methylpropionate transaminase / 5-aminovalerate transaminase: gabT (MMF93_24690).
(3) Succinate semialdehyde <=> Succinate. Succinate semialdehyde + NAD+ + H2O <=> Succinate + NADH + H+ (R00713, EC 1.2.1.16). Catalysed by succinate-semialdehyde dehydrogenase / glutarate-semialdehyde dehydrogenase: MMF93_20110, MMF93_29930. Alternatively: Succinate semialdehyde + NADP+ + H2O <=> Succinate + NADPH + H+ (R00714, EC 1.2.1.16, 1.2.1.79). Catalysed by succinate-semialdehyde dehydrogenase / glutarate-semialdehyde dehydrogenase: MMF93_20110, MMF93_29930.

[Methionine degradation (module M00035, complete in this genome)]
(1) L-Methionine <=> S-Adenosyl-L-methionine. Orthophosphate + Diphosphate + S-Adenosyl-L-methionine <=> ATP + L-Methionine + H2O (R00177, EC 2.5.1.6). Catalysed by S-adenosylmethionine synthetase: metK (MMF93_05040).
(2) S-Adenosyl-L-methionine <=> S-Adenosyl-L-homocysteine. S-Adenosyl-L-methionine + DNA cytosine <=> S-Adenosyl-L-homocysteine + 5-Methylcytosine in DNA (R04858, EC 2.1.1.37). Catalysed by DNA (cytosine-5)-methyltransferase 1: MMF93_12375, MMF93_12380.
(3) S-Adenosyl-L-homocysteine <=> L-Homocysteine. S-Adenosyl-L-homocysteine + H2O <=> Adenosine + L-Homocysteine (R00192, EC 3.13.2.1). Catalysed by adenosylhomocysteinase: ahcY (MMF93_13230).
(4) L-Serine + L-Homocysteine <=> L-Cystathionine. L-Serine + L-Homocysteine <=> L-Cystathionine + H2O (R01290, EC 4.2.1.22). Catalysed by cystathionine beta-synthase: MMF93_13550.

[Adenine ribonucleotide biosynthesis, IMP => ADP,ATP (module M00049, complete in this genome)]
(1) IMP <=> N6-(1,2-Dicarboxyethyl)-AMP. GTP + IMP + L-Aspartate <=> GDP + Orthophosphate + N6-(1,2-Dicarboxyethyl)-AMP (R01135, EC 6.3.4.4). Catalysed by adenylosuccinate synthase: MMF93_17490.
(2) N6-(1,2-Dicarboxyethyl)-AMP <=> AMP. N6-(1,2-Dicarboxyethyl)-AMP <=> Fumarate + AMP (R01083, EC 4.3.2.2). Catalysed by adenylosuccinate lyase: purB.
(3) AMP <=> ADP. ATP + AMP <=> 2 ADP (R00127, EC 2.7.4.3). Catalysed by adenylate kinase: MMF93_19850.
(4) ADP <=> ATP. ATP + NDP <=> ADP + Nucleoside triphosphate (R00331, EC 2.7.4.6). Catalysed by nucleoside-diphosphate kinase: ndk.

[Assimilatory sulfate reduction, sulfate => H2S (module M00176, complete in this genome)]
(1) Sulfate <=> Adenylyl sulfate. ATP + Sulfate <=> Diphosphate + Adenylyl sulfate (R00529, EC 2.7.7.4). Catalysed by sulfate adenylyltransferase subunit 1: MMF93_26345; sulfate adenylyltransferase subunit 2: cysD (MMF93_26350).
(2) Adenylyl sulfate <=> 3'-Phosphoadenylyl sulfate. ATP + Adenylyl sulfate <=> ADP + 3'-Phosphoadenylyl sulfate (R00509, EC 2.7.1.25). Catalysed by adenylylsulfate kinase: cysC (MMF93_26355).
(3) 3'-Phosphoadenylyl sulfate <=> Sulfite. Thioredoxin + 3'-Phosphoadenylyl sulfate <=> Thioredoxin disulfide + Sulfite + Adenosine 3',5'-bisphosphate (R02021, EC 1.8.4.8). Catalysed by phosphoadenosine phosphosulfate reductase: MMF93_26360.
(4) Sulfite <=> Hydrogen sulfide. Hydrogen sulfide + 6 Oxidized ferredoxin + 3 H2O <=> Sulfite + 6 Reduced ferredoxin + 6 H+ (R00859, EC 1.8.7.1). Catalysed by sulfite reductase (ferredoxin): MMF93_26370.

[Glycine cleavage system (module M00621, complete in this genome)]
(1) Glycine + Lipoylprotein <=> [Protein]-S8-aminomethyldihydrolipoyllysine + CO2 (R03425, EC 1.4.4.2). Catalysed by glycine cleavage system P protein (glycine dehydrogenase): gcvP (MMF93_04140).
(2) [Protein]-S8-aminomethyldihydrolipoyllysine + Tetrahydrofolate <=> Dihydrolipoylprotein + 5,10-Methylenetetrahydrofolate + Ammonia (R04125, EC 2.1.2.10). Catalysed by glycine cleavage system T protein (aminomethyltransferase): gcvT (MMF93_23750).
(3) Dihydrolipoylprotein <=> Lipoylprotein. Dihydrolipoylprotein + NAD+ <=> Lipoylprotein + NADH + H+ (R03815, EC 1.8.1.4). Catalysed by dihydrolipoyl dehydrogenase: lpdA.
(4) From the substrate of step 2: Glycine + Tetrahydrofolate <=> Ammonia + 5,10-Methylenetetrahydrofolate. Glycine + Tetrahydrofolate + NAD+ <=> 5,10-Methylenetetrahydrofolate + Ammonia + CO2 + NADH + H+ (R01221, EC 1.4.1.27). Catalysed by glycine cleavage system P protein (glycine dehydrogenase): gcvP; dihydrolipoyl dehydrogenase: lpdA; glycine cleavage system T protein (aminomethyltransferase): gcvT; glycine cleavage system H protein: gcvH (MMF93_23745).

[Galactose degradation, Leloir pathway, galactose => alpha-D-glucose-1P (module M00632, complete in this genome)]
(1) D-Galactose <=> alpha-D-Galactose (R10619, EC 5.1.3.3). Catalysed by aldose 1-epimerase: MMF93_17430.
(2) alpha-D-Galactose <=> alpha-D-Galactose 1-phosphate. ATP + alpha-D-Galactose <=> ADP + alpha-D-Galactose 1-phosphate (R01092, EC 2.7.1.6). Catalysed by galactokinase: galK (MMF93_13840).
(3) alpha-D-Galactose 1-phosphate + UDP-glucose <=> UDP-alpha-D-galactose + D-Glucose 1-phosphate. UDP-glucose + alpha-D-Galactose 1-phosphate <=> D-Glucose 1-phosphate + UDP-alpha-D-galactose (R00955, EC 2.7.7.12). Catalysed by UDPglucose--hexose-1-phosphate uridylyltransferase: galT (MMF93_13850).
(4) UDP-alpha-D-galactose <=> UDP-glucose. UDP-glucose <=> UDP-alpha-D-galactose (R00291, EC 5.1.3.2). Catalysed by UDP-glucose 4-epimerase: galE (MMF93_00040), MMF93_01130, galE (MMF93_13845), MMF93_18825, galE (MMF93_28795).

[Leucine biosynthesis, 2-oxoisovalerate => 2-oxoisocaproate (module M00432, complete in this genome)]
(1) 3-Methyl-2-oxobutanoic acid + Acetyl-CoA <=> alpha-Isopropylmalate. alpha-Isopropylmalate + CoA <=> Acetyl-CoA + 3-Methyl-2-oxobutanoic acid + H2O (R01213, EC 2.3.3.13). Catalysed by 2-isopropylmalate synthase: MMF93_00305, leuA (MMF93_10795), cimA (MMF93_24110).
(2) alpha-Isopropylmalate => (2R,3S)-3-Isopropylmalate. alpha-Isopropylmalate <=> 2-Isopropylmaleate + H2O (R03968, EC 4.2.1.33). Catalysed by 3-isopropylmalate/(R)-2-methylmalate dehydratase large subunit: leuC (MMF93_00310), leuC (MMF93_24235), MMF93_32385; 3-isopropylmalate/(R)-2-methylmalate dehydratase small subunit: leuD (MMF93_00315), leuD (MMF93_24240). Then: (2R,3S)-3-Isopropylmalate <=> 2-Isopropylmaleate + H2O (R04001, EC 4.2.1.33). Catalysed by 3-isopropylmalate/(R)-2-methylmalate dehydratase large subunit: leuC, MMF93_32385; 3-isopropylmalate/(R)-2-methylmalate dehydratase small subunit: leuD.
(3) (2R,3S)-3-Isopropylmalate <=> 4-Methyl-2-oxopentanoate. (2R,3S)-3-Isopropylmalate + NAD+ <=> (2S)-2-Isopropyl-3-oxosuccinate + NADH + H+ (R04426, EC 1.1.1.85). Catalysed by 3-isopropylmalate dehydrogenase: MMF93_00320, MMF93_24095. Then: 4-Methyl-2-oxopentanoate + CO2 <=> (2S)-2-Isopropyl-3-oxosuccinate (R01652). Non-enzymatic.

[Lipoic acid biosynthesis, plants and bacteria, octanoyl-ACP => dihydrolipoyl-E2/H (module M00881, complete in this genome)]
(1) Octanoyl-[acp] <=> [Lipoyl-carrier protein E2]-N6-octanoyl-L-lysine. Octanoyl-[acp] + Lipoyl-carrier protein E2 <=> [Lipoyl-carrier protein E2]-N6-octanoyl-L-lysine + Acyl-carrier protein (R12427, EC 2.3.1.181). Catalysed by lipoyl(octanoyl) transferase: lipB (MMF93_09215).
(2) [Lipoyl-carrier protein E2]-N6-octanoyl-L-lysine <=> Enzyme N6-(dihydrolipoyl)lysine. [Lipoyl-carrier protein E2]-N6-octanoyl-L-lysine + [Fe-S] cluster scaffold protein carrying a [4Fe-4S]2+ cluster + 2 S-Adenosyl-L-methionine + 2 Reduced [2Fe-2S] ferredoxin + 8 H+ <=> Enzyme N6-(dihydrolipoyl)lysine + [Fe-S] cluster scaffold protein + 2 Hydrogen sulfide + 4 Fe2+ + 2 L-Methionine + 2 5'-Deoxyadenosine + 2 Oxidized [2Fe-2S] ferredoxin (R12423, EC 2.8.1.8). Catalysed by lipoyl synthase: MMF93_07070, lipA (MMF93_09210).
(3) From the substrate of step 1: Octanoyl-[acp] <=> [Glycine cleavage system H]-N6-octanoyl-L-lysine. Octanoyl-[acp] + Glycine cleavage system H <=> [Glycine cleavage system H]-N6-octanoyl-L-lysine + Acyl-carrier protein (R12428, EC 2.3.1.181). Catalysed by lipoyl(octanoyl) transferase: lipB.
(4) [Glycine cleavage system H]-N6-octanoyl-L-lysine <=> Dihydrolipoylprotein. [Glycine cleavage system H]-N6-octanoyl-L-lysine + [Fe-S] cluster scaffold protein carrying a [4Fe-4S]2+ cluster + 2 S-Adenosyl-L-methionine + 2 Reduced [2Fe-2S] ferredoxin + 8 H+ <=> Dihydrolipoylprotein + [Fe-S] cluster scaffold protein + 2 Hydrogen sulfide + 4 Fe2+ + 2 L-Methionine + 2 5'-Deoxyadenosine + 2 Oxidized [2Fe-2S] ferredoxin (R12424, EC 2.8.1.8). Catalysed by lipoyl synthase: MMF93_07070, lipA.

[Proline metabolism (module M00972, complete in this genome)]
(1) L-Ornithine <=> L-Glutamate 5-semialdehyde. L-Ornithine + 2-Oxoglutarate <=> L-Glutamate 5-semialdehyde + L-Glutamate (R00667, EC 2.6.1.13). Catalysed by ornithine--oxo-acid transaminase: rocD (MMF93_20445), MMF93_28880.
(2) L-Glutamate 5-semialdehyde <=> (S)-1-Pyrroline-5-carboxylate. L-Glutamate 5-semialdehyde <=> (S)-1-Pyrroline-5-carboxylate + H2O (R03314). Non-enzymatic.
(3) (S)-1-Pyrroline-5-carboxylate <=> L-Proline. L-Proline + NAD+ <=> (S)-1-Pyrroline-5-carboxylate + NADH + H+ (R01248, EC 1.5.1.2). Catalysed by pyrroline-5-carboxylate reductase: MMF93_09185, proC (MMF93_18775). Alternatively: L-Proline + NADP+ <=> (S)-1-Pyrroline-5-carboxylate + NADPH + H+ (R01251, EC 1.5.1.2). Catalysed by pyrroline-5-carboxylate reductase: MMF93_09185, proC.
(4) L-Proline <=> (S)-1-Pyrroline-5-carboxylate. L-Proline + Quinone <=> (S)-1-Pyrroline-5-carboxylate + Hydroquinone (R01253, EC 1.5.5.2). Catalysed by proline dehydrogenase: MMF93_24085.

[Serine biosynthesis, glycerate-3P => serine (module M00020, complete in this genome)]
(1) 3-Phospho-D-glycerate <=> 3-Phosphonooxypyruvate. 3-Phospho-D-glycerate + NAD+ <=> 3-Phosphonooxypyruvate + NADH + H+ (R01513, EC 1.1.1.95). Catalysed by D-3-phosphoglycerate dehydrogenase / 2-oxoglutarate reductase: MMF93_19220, serA (MMF93_24075).
(2) 3-Phosphonooxypyruvate <=> O-Phospho-L-serine. O-Phospho-L-serine + 2-Oxoglutarate <=> 3-Phosphonooxypyruvate + L-Glutamate (R04173, EC 2.6.1.52). Catalysed by phosphoserine aminotransferase: serC (MMF93_14650).
(3) O-Phospho-L-serine <=> L-Serine. O-Phospho-L-serine + H2O <=> L-Serine + Orthophosphate (R00582, EC 3.1.3.3). Catalysed by phosphoserine phosphatase: serB (MMF93_07055).

[C10-C20 isoprenoid biosynthesis, bacteria (module M00364, complete in this genome)]
(1) Dimethylallyl diphosphate + Isopentenyl diphosphate <=> Geranyl diphosphate. Dimethylallyl diphosphate + Isopentenyl diphosphate <=> Diphosphate + Geranyl diphosphate (R01658, EC 2.5.1.1). Catalysed by geranylgeranyl diphosphate synthase, type I: MMF93_03955, MMF93_28310, MMF93_28860, MMF93_30280, MMF93_31565.
(2) Geranyl diphosphate + Isopentenyl diphosphate <=> trans,trans-Farnesyl diphosphate. Geranyl diphosphate + Isopentenyl diphosphate <=> Diphosphate + trans,trans-Farnesyl diphosphate (R02003, EC 2.5.1.10). Catalysed by geranylgeranyl diphosphate synthase, type I: MMF93_03955, MMF93_28310, MMF93_28860, MMF93_30280, MMF93_31565.
(3) trans,trans-Farnesyl diphosphate + Isopentenyl diphosphate <=> Geranylgeranyl diphosphate. trans,trans-Farnesyl diphosphate + Isopentenyl diphosphate <=> Diphosphate + Geranylgeranyl diphosphate (R02061, EC 2.5.1.29). Catalysed by geranylgeranyl diphosphate synthase, type I: MMF93_03955, MMF93_28310, MMF93_28860, MMF93_30280, MMF93_31565.

[Proline biosynthesis, glutamate => proline (module M00015, complete in this genome)]
(1) L-Glutamate <=> L-Glutamyl 5-phosphate. ATP + L-Glutamate <=> ADP + L-Glutamyl 5-phosphate (R00239, EC 2.7.2.11). Catalysed by glutamate 5-kinase: proB (MMF93_11065).
(2) L-Glutamyl 5-phosphate <=> L-Glutamate 5-semialdehyde. L-Glutamate 5-semialdehyde + Orthophosphate + NADP+ <=> L-Glutamyl 5-phosphate + NADPH + H+ (R03313, EC 1.2.1.41). Catalysed by glutamate-5-semialdehyde dehydrogenase: MMF93_11055.
(3) L-Glutamate 5-semialdehyde <=> (S)-1-Pyrroline-5-carboxylate. L-Glutamate 5-semialdehyde <=> (S)-1-Pyrroline-5-carboxylate + H2O (R03314). Non-enzymatic.
(4) (S)-1-Pyrroline-5-carboxylate <=> L-Proline. Reaction R01251 (MMF93_09185, proC), as in step 3 of module M00972.

[Propanoyl-CoA metabolism, propanoyl-CoA => succinyl-CoA (module M00741, complete in this genome)]
(1) Propanoyl-CoA <=> (S)-Methylmalonyl-CoA. ATP + Propanoyl-CoA + HCO3- <=> ADP + Orthophosphate + (S)-Methylmalonyl-CoA (R01859, EC 6.4.1.3). Catalysed by acetyl-CoA/propionyl-CoA/long-chain acyl-CoA carboxylase, biotin carboxylase, biotin carboxyl carrier protein: MMF93_20925; propionyl-CoA/long-chain acyl-CoA carboxylase carboxyl transferase subunit: MMF93_20950; acyl-CoA carboxylase epsilon subunit: MMF93_20945.
(2) (S)-Methylmalonyl-CoA <=> (R)-Methylmalonyl-CoA. (R)-Methylmalonyl-CoA <=> (S)-Methylmalonyl-CoA (R02765, EC 5.1.99.1). Catalysed by methylmalonyl-CoA/ethylmalonyl-CoA epimerase: mce (MMF93_23155).
(3) (R)-Methylmalonyl-CoA <=> Succinyl-CoA (R00833, EC 5.4.99.2). Catalysed by methylmalonyl-CoA mutase: scpA (MMF93_28350), MMF93_28355.

[Pyruvate oxidation, pyruvate => acetyl-CoA (module M00307, complete in this genome)]
(1) Pyruvate + Thiamin diphosphate => 2-(alpha-Hydroxyethyl)thiamine diphosphate. Pyruvate + Thiamin diphosphate <=> 2-(alpha-Hydroxyethyl)thiamine diphosphate + CO2 (R00014, EC 1.2.4.1, 2.2.1.6). Catalysed by pyruvate dehydrogenase E1 component: aceE (MMF93_07085), aceE (MMF93_09035), aceE (MMF93_10325); acetolactate synthase I/II/III large subunit: MMF93_01865, MMF93_24060; acetolactate synthase I/III small subunit: ilvN.
(2) 2-(alpha-Hydroxyethyl)thiamine diphosphate + Enzyme N6-(lipoyl)lysine <=> [Dihydrolipoyllysine-residue acetyltransferase] S-acetyldihydrolipoyllysine + Thiamin diphosphate (R03270, EC 1.2.4.1). Catalysed by pyruvate dehydrogenase E1 component: aceE.
(3) [Dihydrolipoyllysine-residue acetyltransferase] S-acetyldihydrolipoyllysine => Acetyl-CoA + Enzyme N6-(dihydrolipoyl)lysine. Acetyl-CoA + Enzyme N6-(dihydrolipoyl)lysine <=> CoA + [Dihydrolipoyllysine-residue acetyltransferase] S-acetyldihydrolipoyllysine (R02569, EC 2.3.1.12). Catalysed by pyruvate dehydrogenase E2 component (dihydrolipoyllysine-residue acetyltransferase): sucB (MMF93_07090), sucB (MMF93_09025).
* Alternative to steps 1-3: Pyruvate <=> Acetyl-CoA. Pyruvate + CoA + NAD+ <=> Acetyl-CoA + CO2 + NADH + H+ (R00209, EC 1.2.1.104). Catalysed by pyruvate dehydrogenase E1 component: aceE; dihydrolipoyl dehydrogenase: lpdA; pyruvate dehydrogenase E2 component (dihydrolipoyllysine-residue acetyltransferase): sucB. Alternatively: 2 Reduced ferredoxin + Acetyl-CoA + CO2 + 2 H+ <=> 2 Oxidized ferredoxin + Pyruvate + CoA (R01196, EC 1.2.7.11). Catalysed by 2-oxoglutarate/2-oxoacid ferredoxin oxidoreductase subunit alpha: MMF93_19435; 2-oxoglutarate/2-oxoacid ferredoxin oxidoreductase subunit beta: MMF93_19430.
(4) Enzyme N6-(dihydrolipoyl)lysine <=> Enzyme N6-(lipoyl)lysine. Reaction R07618 (lpdA), as in step 6 of module M00009.

[Phosphatidylcholine (PC) biosynthesis, PE => PC (module M00091, complete in this genome)]
(1) Phosphatidylethanolamine <=> Phosphatidyl-N-methylethanolamine. S-Adenosyl-L-methionine + Phosphatidylethanolamine <=> S-Adenosyl-L-homocysteine + Phosphatidyl-N-methylethanolamine (R02056, EC 2.1.1.17). Catalysed by phosphatidylethanolamine/phosphatidyl-N-methylethanolamine N-methyltransferase: MMF93_01490.
(2) Phosphatidyl-N-methylethanolamine <=> Phosphatidyl-N-dimethylethanolamine. S-Adenosyl-L-methionine + Phosphatidyl-N-methylethanolamine <=> S-Adenosyl-L-homocysteine + Phosphatidyl-N-dimethylethanolamine (R03424, EC 2.1.1.71). Catalysed by phosphatidylethanolamine/phosphatidyl-N-methylethanolamine N-methyltransferase: MMF93_01490.
(3) Phosphatidyl-N-dimethylethanolamine <=> Phosphatidylcholine. S-Adenosyl-L-methionine + Phosphatidyl-N-dimethylethanolamine <=> S-Adenosyl-L-homocysteine + Phosphatidylcholine (R01320, EC 2.1.1.71). Catalysed by phosphatidylethanolamine/phosphatidyl-N-methylethanolamine N-methyltransferase: MMF93_01490.

[Phosphatidylethanolamine (PE) biosynthesis, PA => PS => PE (module M00093, complete in this genome)]
(1) Phosphatidate <=> CDP-diacylglycerol. CTP + Phosphatidate <=> Diphosphate + CDP-diacylglycerol (R01799, EC 2.7.7.41). Catalysed by phosphatidate cytidylyltransferase: MMF93_24585.
(2) CDP-diacylglycerol <=> Phosphatidylserine. CDP-diacylglycerol + L-Serine <=> CMP + Phosphatidylserine (R01800, EC 2.7.8.8). Catalysed by CDP-diacylglycerol---serine O-phosphatidyltransferase: MMF93_27305.
(3) Phosphatidylserine <=> Phosphatidylethanolamine. Phosphatidylserine <=> Phosphatidylethanolamine + CO2 (R02055, EC 4.1.1.65). Catalysed by phosphatidylserine decarboxylase: MMF93_27310.

[GDP-Man biosynthesis, Fru-6P => GDP-Man (module M01000, complete in this genome)]
(1) D-Fructose 6-phosphate <=> D-Mannose 6-phosphate. D-Mannose 6-phosphate <=> D-Fructose 6-phosphate (R00772, EC 5.3.1.8). Catalysed by mannose-6-phosphate isomerase: MMF93_00605, manA (MMF93_13245), MMF93_29795.
(2) D-Mannose 6-phosphate <=> D-Mannose 1-phosphate (R01818, EC 5.4.2.8). Catalysed by phosphomannomutase: MMF93_13260, MMF93_20900; mannose-1-phosphate guanylyltransferase / phosphomannomutase: MMF93_04190.
(3) D-Mannose 1-phosphate <=> GDP-mannose. GTP + D-Mannose 1-phosphate <=> Diphosphate + GDP-mannose (R00885, EC 2.7.7.13). Catalysed by mannose-1-phosphate guanylyltransferase: MMF93_13310; mannose-1-phosphate guanylyltransferase / phosphomannomutase: MMF93_04190.

[Phosphate acetyltransferase-acetate kinase pathway, acetyl-CoA => acetate (module M00579, complete in this genome)]
(1) Acetyl-CoA <=> Acetyl phosphate. Acetyl-CoA + Orthophosphate <=> CoA + Acetyl phosphate (R00230, EC 2.3.1.8). Catalysed by phosphotransacetylase: eutD (MMF93_01175); phosphate acetyltransferase: pta (MMF93_23305).
(2) Acetyl phosphate <=> Acetate. ATP + Acetate <=> ADP + Acetyl phosphate (R00315, EC 2.7.2.1). Catalysed by acetate kinase: MMF93_23300.

[Undecylprodigiosin biosynthesis, L-proline => undecylprodigiosin (module M00838, partly present)]
(1) L-Proline <=> L-Prolyl-[pcp]. L-Proline + Peptidyl-carrier protein + ATP <=> L-Prolyl-[pcp] + AMP + Diphosphate (R06746, EC 6.2.1.53). Catalysed by L-proline---[L-prolyl-carrier protein] ligase: MMF93_27665; peptidyl carrier protein: MMF93_27655.
(2) L-Prolyl-[pcp] <=> Pyrrole-2-carbonyl-[pcp]. L-Prolyl-[pcp] + 2 Electron-transferring flavoprotein <=> Pyrrole-2-carbonyl-[pcp] + 2 Reduced electron-transferring flavoprotein (R06747, EC 1.3.8.14). Catalysed by L-prolyl-PCP dehydrogenase: MMF93_27610.
(3) Pyrrole-2-carbonyl-[pcp] <=> Pyrrolyl-2-carboxyl-S-[acyl-carrier protein]. Pyrrole-2-carbonyl-[pcp] + Acyl-carrier protein <=> Pyrrolyl-2-carboxyl-S-[acyl-carrier protein] + Peptidyl-carrier protein (R11665, EC 2.3.1.-). Catalysed by beta-ketoacyl ACP synthase: MMF93_27605.
(4) Pyrrolyl-2-carboxyl-S-[acyl-carrier protein] <=> 4-Hydroxy-2,2'-bipyrrole-5-methanol. Pyrrolyl-2-carboxyl-S-[acyl-carrier protein] + Malonyl-CoA + L-Serine <=> 4-Hydroxy-2,2'-bipyrrole-5-methanol + CoA + Acyl-carrier protein + 2 CO2 + H2O (R11667). Catalysed by 4-hydroxy-2,2'-bipyrrole-5-methanol synthase: MMF93_27660.
(5) 4-Hydroxy-2,2'-bipyrrole-5-methanol <=> 4-Hydroxy-2,2'-bipyrrole-5-carbaldehyde. 4-Hydroxy-2,2'-bipyrrole-5-methanol + NADP+ <=> 4-Hydroxy-2,2'-bipyrrole-5-carbaldehyde + NADPH + H+ (R11668). Catalysed by 4-hydroxy-2,2'-bipyrrole-5-methanol dehydrogenase: MMF93_27625. Alternatively: 4-Hydroxy-2,2'-bipyrrole-5-methanol + NAD+ <=> 4-Hydroxy-2,2'-bipyrrole-5-carbaldehyde + NADH + H+ (R11669). Catalysed by 4-hydroxy-2,2'-bipyrrole-5-methanol dehydrogenase: MMF93_27625.
(6) 4-Hydroxy-2,2'-bipyrrole-5-carbaldehyde <=> 4-Methoxy-2,2'-bipyrrole-5-carbaldehyde. 4-Hydroxy-2,2'-bipyrrole-5-carbaldehyde + S-Adenosyl-L-methionine <=> 4-Methoxy-2,2'-bipyrrole-5-carbaldehyde + S-Adenosyl-L-homocysteine (R11670, EC 2.1.1.-). Catalysed by 4-hydroxy-2,2'-bipyrrole-5-carbaldehyde O-methyltransferase: MMF93_27685.
(7) New starting compound: Dodecanoyl-[acyl-carrier protein] <=> Dodecanoic acid. Dodecanoyl-[acyl-carrier protein] + H2O <=> Acyl-carrier protein + Dodecanoic acid (R04014, EC 3.1.2.14, 3.1.2.21). Catalysed by thioesterase: MMF93_27680.
(8) Dodecanoic acid <=> 4-Keto-2-undecylpyrroline. Dodecanoic acid + Malonyl-CoA + Glycine <=> 4-Keto-2-undecylpyrroline + 2 H2O + 2 CO2 + CoA (R11664). Catalysed by polyketide synthase: MMF93_27670.
(9) 4-Keto-2-undecylpyrroline <=> 2-Undecylpyrrole. 4-Keto-2-undecylpyrroline + NADPH + H+ <=> 2-Undecylpyrrole + NADP+ + H2O (R11663). Catalysed by oxidoreductase: MMF93_27675. Alternatively: 4-Keto-2-undecylpyrroline + NADH + H+ <=> 2-Undecylpyrrole + NAD+ + H2O (R11666). Catalysed by oxidoreductase: MMF93_27675.
(10) 4-Methoxy-2,2'-bipyrrole-5-carbaldehyde + 2-Undecylpyrrole <=> Undecylprodigiosin. 4-Methoxy-2,2'-bipyrrole-5-carbaldehyde + 2-Undecylpyrrole + ATP <=> Undecylprodigiosin + ADP + Orthophosphate (R11673). Catalysed by prodigiosin/undecylprodigiosin synthetase: MMF93_27690.

[Reductive citrate cycle (Arnon-Buchanan cycle) (module M00173, partly present)]
(1) Acetyl-CoA <=> Pyruvate. Reaction R01196 (MMF93_19435, MMF93_19430), as in the alternative to steps 1-3 of module M00307.
(2) Pyruvate <=> Phosphoenolpyruvate. ATP + Pyruvate + Orthophosphate <=> AMP + Phosphoenolpyruvate + Diphosphate (R00206, EC 2.7.9.1). Catalysed by pyruvate, orthophosphate dikinase: ppdK (MMF93_10650).
(3) Phosphoenolpyruvate <=> Oxaloacetate. Orthophosphate + Oxaloacetate <=> H2O + Phosphoenolpyruvate + CO2 (R00345, EC 4.1.1.31). Catalysed by phosphoenolpyruvate carboxylase: ppc (MMF93_13790).
(4) Oxaloacetate <=> (S)-Malate. Reaction R00342 (MMF93_20350), as in step 10 of module M00009.
(5) (S)-Malate <=> Fumarate. Reaction R01082 (MMF93_21350, MMF93_21340), as in step 9 of module M00009.
(6) Fumarate <=> Succinate. Reaction R02164 (MMF93_08320, sdhA, MMF93_21555, MMF93_08325, MMF93_20580, MMF93_21550, MMF93_08315, sdhC, MMF93_20590), as in step 8 of module M00009.
(7) Succinate <=> Succinyl-CoA. Reaction R00405 (sucD, sucC), as in step 7 of module M00009.
(8) Succinyl-CoA <=> 2-Oxoglutarate. Reaction R01197 (MMF93_19435, MMF93_19430), as in the alternative to steps 4-5 of module M00009.
(9) 2-Oxoglutarate <=> Isocitrate. Reaction R00267 (MMF93_09155), as in step 3 of module M00009.
(10) Isocitrate <=> cis-Aconitate. Reaction R01900 (acnA, MMF93_31285), as in step 2 of module M00009.
(11) cis-Aconitate <=> Citrate. Reaction R01325 (acnA, MMF93_31285), as in step 2 of module M00009.
(12) Citrate <=> (3S)-Citryl-CoA. Reaction R01322. No gene is listed for this step.
(13) (3S)-Citryl-CoA <=> Oxaloacetate + Acetyl-CoA. Reaction R00354. No gene is listed for this step.

[Tetrahydrofolate biosynthesis, GTP => THF (module M00126, partly present)]
(1) GTP <=> Formamidopyrimidine nucleoside triphosphate. GTP + H2O <=> Formamidopyrimidine nucleoside triphosphate (R00428, EC 3.5.4.16). Catalysed by GTP cyclohydrolase IA: folE (MMF93_18525).
(2) Formamidopyrimidine nucleoside triphosphate <=> 2,5-Diaminopyrimidine nucleoside triphosphate. Formamidopyrimidine nucleoside triphosphate + H2O <=> 2,5-Diaminopyrimidine nucleoside triphosphate + Formate (R05046, EC 3.5.4.16). Catalysed by GTP cyclohydrolase IA: folE.
(3) 2,5-Diaminopyrimidine nucleoside triphosphate <=> 2,5-Diamino-6-(5'-triphosphoryl-3',4'-trihydroxy-2'-oxopentyl)-amino-4-oxopyrimidine (R05048, EC 3.5.4.16). Catalysed by GTP cyclohydrolase IA: folE.
(4) 2,5-Diamino-6-(5'-triphosphoryl-3',4'-trihydroxy-2'-oxopentyl)-amino-4-oxopyrimidine <=> 7,8-Dihydroneopterin 3'-triphosphate. 7,8-Dihydroneopterin 3'-triphosphate + H2O <=> 2,5-Diamino-6-(5'-triphosphoryl-3',4'-trihydroxy-2'-oxopentyl)-amino-4-oxopyrimidine (R04639, EC 3.5.4.16). Catalysed by GTP cyclohydrolase IA: folE.
(5) 7,8-Dihydroneopterin 3'-triphosphate <=> Dihydroneopterin phosphate. Reaction R04638. No gene is listed for this step.
(6) Dihydroneopterin phosphate <=> 7,8-Dihydroneopterin. Reaction R04621. No gene is listed for this step.
* Alternative to steps 5-6: 7,8-Dihydroneopterin 3'-triphosphate <=> 7,8-Dihydroneopterin. 7,8-Dihydroneopterin 3'-triphosphate + 3 H2O <=> 7,8-Dihydroneopterin + 3 Orthophosphate (R04620, EC 3.1.3.1). Catalysed by alkaline phosphatase D: MMF93_03695, MMF93_24105.
(7) 7,8-Dihydroneopterin <=> 6-(Hydroxymethyl)-7,8-dihydropterin. 7,8-Dihydroneopterin <=> Glycolaldehyde + 6-(Hydroxymethyl)-7,8-dihydropterin (R03504, EC 4.1.2.25). Catalysed by 7,8-dihydroneopterin aldolase/epimerase/oxygenase: folB (MMF93_18540).
(8) 6-(Hydroxymethyl)-7,8-dihydropterin <=> 6-Hydroxymethyl-7,8-dihydropterin diphosphate. ATP + 6-(Hydroxymethyl)-7,8-dihydropterin <=> AMP + 6-Hydroxymethyl-7,8-dihydropterin diphosphate (R03503, EC 2.7.6.3). Catalysed by 2-amino-4-hydroxy-6-hydroxymethyldihydropteridine diphosphokinase: folK (MMF93_18535).
(9) From the product of step 7: 6-(Hydroxymethyl)-7,8-dihydropterin <=> Dihydropteroate. 6-(Hydroxymethyl)-7,8-dihydropterin + 4-Aminobenzoate <=> Dihydropteroate + H2O (R03066, EC 2.5.1.15). Catalysed by dihydropteroate synthase: folP (MMF93_18550), folP (MMF93_21745).
(10) From the product of step 8: 6-Hydroxymethyl-7,8-dihydropterin diphosphate <=> Dihydropteroate. 6-Hydroxymethyl-7,8-dihydropterin diphosphate + 4-Aminobenzoate <=> Diphosphate + Dihydropteroate (R03067, EC 2.5.1.15). Catalysed by dihydropteroate synthase: folP.
(11) Dihydropteroate <=> Dihydrofolate. ATP + Dihydropteroate + L-Glutamate <=> ADP + Orthophosphate + Dihydrofolate (R02237, EC 6.3.2.12, 6.3.2.17). Catalysed by dihydrofolate synthase / folylpolyglutamate synthase: MMF93_11160.
(12) Dihydrofolate <=> Tetrahydrofolate. Reaction R00936 or R00939. No gene is listed for this step.

[Methionine biosynthesis, aspartate => homoserine => methionine (module M00017, partly present)]
(1) L-Aspartate <=> 4-Phospho-L-aspartate. Reaction R00480 (MMF93_17920), as in step 1 of module M00016.
(2) 4-Phospho-L-aspartate <=> L-Aspartate 4-semialdehyde. Reaction R02291 (MMF93_06735), as in step 2 of module M00016.
(3) L-Aspartate 4-semialdehyde <=> L-Homoserine. Reaction R01773 (MMF93_22915), as in step 3 of module M00018. Alternatively: Reaction R01775 (MMF93_22915), as in step 3 of module M00018.
(4) L-Homoserine <=> O-Succinyl-L-homoserine. Reaction R01777. No gene is listed for this step.
(5) O-Succinyl-L-homoserine <=> L-Cystathionine. O-Succinyl-L-homoserine + L-Cysteine <=> L-Cystathionine + Succinate (R03260, EC 2.5.1.48). Catalysed by cystathionine gamma-synthase: MMF93_21090.
(6) From the product of step 3: L-Homoserine <=> O-Phospho-L-homoserine. Reaction R01771 (thrB), as in step 4 of module M00018.
(7) O-Phospho-L-homoserine <=> L-Cystathionine. Reaction R13363. No gene is listed for this step.
(8) L-Cystathionine <=> L-Homocysteine. L-Cystathionine + H2O <=> L-Homocysteine + Ammonia + Pyruvate (R01286, EC 4.4.1.13). Catalysed by cysteine-S-conjugate beta-lyase: MMF93_10540, MMF93_17450.
(9) L-Homocysteine <=> L-Methionine. 5-Methyltetrahydrofolate + L-Homocysteine <=> Tetrahydrofolate + L-Methionine (R00946, EC 2.1.1.13). Catalysed by 5-methyltetrahydrofolate--homocysteine methyltransferase: metH (MMF93_05895). Alternatively: 5-Methyltetrahydropteroyltri-L-glutamate + L-Homocysteine <=> Tetrahydropteroyltri-L-glutamate + L-Methionine (R04405, EC 2.1.1.14). Catalysed by 5-methyltetrahydropteroyltriglutamate--homocysteine methyltransferase: metE (MMF93_28885).

[Heme biosynthesis, plants and bacteria, glutamate => heme (module M00121, partly present)]
(1) L-Glutamate <=> L-Glutamyl-tRNA(Glu). tRNA(Glu) + L-Glutamate + ATP <=> L-Glutamyl-tRNA(Glu) + Diphosphate + AMP (R05578, EC 6.1.1.17). Catalysed by glutamyl-tRNA synthetase: gltX (MMF93_24200).
(2) L-Glutamyl-tRNA(Glu) <=> (S)-4-Amino-5-oxopentanoate. Reaction R04109 (MMF93_18865), as in step 1 of module M00926.
(3) (S)-4-Amino-5-oxopentanoate <=> 5-Aminolevulinate. Reaction R02272 (hemL), as in step 2 of module M00926.
(4) 5-Aminolevulinate <=> Porphobilinogen. Reaction R00036 (hemB), as in step 3 of module M00926.
(5) Porphobilinogen <=> Hydroxymethylbilane. Reaction R00084 (hemC), as in step 4 of module M00926.
(6) Hydroxymethylbilane <=> Uroporphyrinogen III. Reaction R03165 (MMF93_18875), as in step 5 of module M00926.
(7) Uroporphyrinogen III <=> Coproporphyrinogen III. Reaction R03197 (hemE), as in step 6 of module M00926.
(8) Coproporphyrinogen III <=> Protoporphyrinogen IX. Reaction R03220 or R06895. No gene is listed for this step.
(9) Protoporphyrinogen IX <=> Protoporphyrin. Protoporphyrinogen IX + 3 Oxygen <=> Protoporphyrin + 3 Hydrogen peroxide (R03222, EC 1.3.3.4). Catalysed by protoporphyrinogen/coproporphyrinogen III oxidase: MMF93_03890, MMF93_03905, hemG, MMF93_27825.
(10) Protoporphyrin <=> Heme. Protoporphyrin + Fe2+ <=> Heme + 2 H+ (R00310, EC 4.98.1.1). Catalysed by protoporphyrin/coproporphyrin ferrochelatase: MMF93_25395.

[Lysine degradation, bacteria, L-lysine => glutarate => succinate/acetyl-CoA (module M00957, partly present)]
(1) L-Lysine <=> 5-Aminopentanamide. L-Lysine + Oxygen <=> 5-Aminopentanamide + CO2 + H2O (R00449, EC 1.13.12.2). Catalysed by lysine 2-monooxygenase: MMF93_04935.
(2) 5-Aminopentanamide <=> 5-Aminopentanoate. 5-Aminopentanamide + H2O <=> 5-Aminopentanoate + Ammonia (R02273, EC 3.5.1.30). Catalysed by 5-aminopentanamidase: MMF93_01615, MMF93_04940.
(3) 5-Aminopentanoate <=> 5-Oxopentanoate. 5-Aminopentanoate + 2-Oxoglutarate <=> 5-Oxopentanoate + L-Glutamate (R02274, EC 2.6.1.48). Catalysed by 4-aminobutyrate aminotransferase / (S)-3-amino-2-methylpropionate transaminase / 5-aminovalerate transaminase: gabT.
(4) 5-Oxopentanoate <=> Glutarate. 5-Oxopentanoate + NAD+ + H2O <=> Glutarate + NADH + H+ (R02401, EC 1.2.1.20). Catalysed by succinate-semialdehyde dehydrogenase / glutarate-semialdehyde dehydrogenase: MMF93_20110, MMF93_29930.
(5) Glutarate + 2-Oxoglutarate <=> (S)-2-Hydroxyglutarate + Succinate. Reaction R12216. No gene is listed for this step.
(6) (S)-2-Hydroxyglutarate <=> 2-Oxoglutarate. (S)-2-Hydroxyglutarate + Quinone <=> 2-Oxoglutarate + Hydroquinone (R12217, EC 1.1.5.13). Catalysed by (S)-2-hydroxyglutarate dehydrogenase: lhgO (MMF93_15660).
